One subsystem of BiGGr 562_46712, a genome-scale metabolic model of Escherichia coli (genome 562.46712): 5 reactions and 8 genes.
The model file names no subsystems; reactions are grouped by the subsystem or pathway that their identifiers have in BiGG, VMH, KEGG or MetaCyc, so a group may be only a fragment of its pathway.

reaction | equation | compartment | EC | gene rule | PMID
riboflavin synthase | 5-amino-6-(D-ribitylamino)uracil + (2S)-2-hydroxy-3-oxobutyl phosphate(2-) -> 6,7-dimethyl-8-(1-D-ribityl)lumazine + 2 H2O + phosphate | cytosol | - | HACGFLCL_04325 | -
pyridoxal kinase | ATP(4-) + pyridoxal -> ADP(3-) + hydron + pyridoxal 5'-phosphate(2-) | cytosol | - | HACGFLCL_01421 or HACGFLCL_02533 | -
superoxide dismutase | 2 hydron + 2 superoxide -> hydrogen peroxide + dioxygen | cytosol | - | HACGFLCL_05336 or HACGFLCL_02513 or HACGFLCL_03663 | -
hydroxyethylthiazole kinase | 5-(2-hydroxyethyl)-4-methylthiazole + ATP(4-) -> 4-methyl-5-(2-phosphonatooxyethyl)thiazole(2-) + ADP(3-) + hydron | cytosol | - | HACGFLCL_01882 | -
phosphopantothenate-cysteine ligase | (R)-4'-phosphonatopantothenate(3-) + CTP(4-) + L-cysteine zwitterion -> N-[(R)-4-phosphonatopantothenoyl]-L-cysteinate(3-) + cytidine 5'-monophosphate(2-) + hydron + diphosphate(3-) | cytosol | - | HACGFLCL_00160 | -

Genes: HACGFLCL_04325, HACGFLCL_01421, HACGFLCL_02533, HACGFLCL_01882, HACGFLCL_00160, HACGFLCL_05336, HACGFLCL_02513, HACGFLCL_03663

Subsystem: Cofactor and Prosthetic Group Metabolism